EMBL GEMs Prevotella copri DSM 18205: Murein Recycling
Organism: Prevotella copri DSM 18205
21 reactions and 12 genes.
The model file names no subsystems; reactions are grouped by the subsystem or pathway that their identifiers have in BiGG, VMH, KEGG or MetaCyc, so a group may be only a fragment of its pathway.

- L-alanine-L-glutamate + H2O => L-Alanine + L-Glutamate in the cytosol. L-alanyl-gamma-L-glutamate peptidase (EC 3.4.13.18), encoded by LK433_RS09905 [WP_006846654_1] or LK433_RS06055 [WP_006847156_1].
- H2O + Two disacharide linked murein units, pentapeptide crosslinked tetrapeptide (A2pm->D-ala) (middle of chain) => Two linked disacharide pentapeptide and tetrapeptide murein units (uncrosslinked, middle of chain) in the periplasm. Murein D,D-endopeptidase (murein5px4p) (periplasm), encoded by dacB [WP_006849369_1].
- H2O + Three disacharide linked murein units (tetrapeptide crosslinked tetrapeptide (A2pm->D-ala) & tetrapeptide corsslinked tetrapeptide (A2pm->D-ala)) (middle of chain) => Three disacharide linked murein units (tetrapeptide crosslinked tetrapeptide (A2pm->D-ala), one uncrosslinked tetrapaptide) (middle of chain) in the periplasm. Murein D,D-endopeptidase (murein4px4px4p) (periplasm), encoded by dacB [WP_006849369_1].
- Three disacharide linked murein units (tetrapeptide crosslinked tetrapeptide (A2pm->D-ala), one uncrosslinked tetrapaptide) (middle of chain) => N-Acetyl-D-glucosamine(anhydrous)N-Acetylmuramyl-tetrapeptide + Two disacharide linked murein units, tetrapeptide corsslinked tetrapeptide (A2pm->D-ala) (middle of chain) in the periplasm. Murein lytic transglycosylase (murein4px4p4p) (periplasm), encoded by LK433_RS05985 [WP_006847143_1] or WP_040552597.1.
- N-Acetyl-D-glucosamine(anhydrous)N-Acetylmuramyl-tetrapeptide [periplasm] + H+ [periplasm] => N-Acetyl-D-glucosamine(anhydrous)N-Acetylmuramyl-tetrapeptide [cytosol] + H+ [cytosol]. GlcNAc-anhMurNAc tetrapeptide transport in via proton symport (periplasm), encoded by LK433_RS12045 [WP_006846345_1].
- N-Acetyl-D-glucosamine(anhydrous)N-Acetylmuramyl-tetrapeptide + H2O => L-alanine-D-glutamate-meso-2,6-diaminoheptanedioate-D-alanine + N-Acetyl-D-glucosamine(anhydrous)N-Acetylmuramic acid in the cytosol. N-Acetyl-D-glucosamine(anhydrous)N-Acetylmuramyl-tetrapeptide amidase, encoded by LK433_RS13095 [WP_040553150_1].
- L-alanine-D-glutamate-meso-2,6-diaminoheptanedioate-D-alanine + H2O => L-alanine-D-glutamate-meso-2,6-diaminoheptanedioate + D-Alanine in the cytosol. Tetrapeptide L,D-carboxypeptidase, no gene assigned.
- L-alanine-D-glutamate-meso-2,6-diaminoheptanedioate + ATP + UDP-N-acetylmuramate => ADP + H+ + Phosphate + UDP-N-acetylmuramoyl-L-alanyl-D-gamma-glutamyl-meso-2,6-diaminopimelate in the cytosol. UDP-N-acetylmuramate:L-alanyl-gamma-D-glutamyl-meso-diaminopimelate ligase, no gene assigned.
- N-Acetyl-D-glucosamine(anhydrous)N-Acetylmuramic acid + H2O => N-Acetyl-D-glucosamine + 1,6-anhydrous-N-Acetylmuramate in the cytosol. N-Acetyl-D-glucosamine(anhydrous)N-Acetylmuramyl beta -1,4-N-acetylglucosaminidase, no gene assigned.
- N-Acetyl-D-glucosamine + ATP => N-Acetyl-D-glucosamine 6-phosphate + ADP + H+ in the cytosol. N-acetylglucosamine kinase (EC 2.7.1.59), no gene assigned.
- 1,6-anhydrous-N-Acetylmuramate + ATP + H2O => N-acetylmuramate 6-phosphate + ADP + H+ in the cytosol. 1,6-anhydrous-N-Acetylmuramate kinase, no gene assigned.
- H2O + Two disacharide linked murein units, tetrapeptide corsslinked tetrapeptide (A2pm->D-ala) (middle of chain) => Two linked disacharide tetrapeptide murein units (uncrosslinked, middle of chain) in the periplasm. Murein D,D-endopeptidase (murein4px4p) (periplasm), encoded by dacB [WP_006849369_1].
- Two linked disacharide tetrapeptide murein units (uncrosslinked, middle of chain) => 2 N-Acetyl-D-glucosamine(anhydrous)N-Acetylmuramyl-tetrapeptide in the periplasm. Murein lytic transglycosylase (murein4p4p) (periplasm), encoded by LK433_RS05985 [WP_006847143_1] or WP_040552597.1.
- H2O + Two disacharide linked murein units, pentapeptide corsslinked tripeptide (A2pm->A2pm) (middle of chain) => Two linked disacharide pentapeptide and tripeptide murein units (uncrosslinked, middle of chain) in the periplasm. Murein L,D-endopeptidase (murein5px3p) (periplasm), encoded by sppA [WP_006846280_1] or LK433_RS09955 [WP_006846664_1] or LK433_RS03450 [WP_006847965_1] or LK433_RS01955 [WP_006848948_1] or LK433_RS00255 [WP_040553592_1].
- Two linked disacharide tetrapeptide and tripeptide murein units (uncrosslinked, middle of chain) => N-Acetyl-D-glucosamine(anhydrous)N-Acetylmuramyl-tripeptide + N-Acetyl-D-glucosamine(anhydrous)N-Acetylmuramyl-tetrapeptide in the periplasm. Murein lytic transglycosylase (murein4p3p) (periplasm), encoded by LK433_RS05985 [WP_006847143_1] or WP_040552597.1.
- N-Acetyl-D-glucosamine(anhydrous)N-Acetylmuramyl-tripeptide + H2O => L-alanine-D-glutamate-meso-2,6-diaminoheptanedioate + N-Acetyl-D-glucosamine(anhydrous)N-Acetylmuramic acid in the periplasm. N-Acetyl-D-glucosamine(anhydrous)N-Acetylmuramyl-tripeptide amidase (periplasm), encoded by LK433_RS13095 [WP_040553150_1].
- ATP [cytosol] + H2O [cytosol] + L-alanine-D-glutamate-meso-2,6-diaminoheptanedioate [periplasm] => L-alanine-D-glutamate-meso-2,6-diaminoheptanedioate [cytosol] + ADP [cytosol] + H+ [cytosol] + Phosphate [cytosol]. Tripeptide (LalaDgluMdap) transport via ABC system (periplasm), no gene assigned.
- N-Acetyl-D-glucosamine(anhydrous)N-Acetylmuramic acid [periplasm] + H+ [periplasm] => N-Acetyl-D-glucosamine(anhydrous)N-Acetylmuramic acid [cytosol] + H+ [cytosol]. GlcNAc-anhMurNAc transport in via proton symport (periplasm), encoded by LK433_RS12045 [WP_006846345_1].
- N-Acetyl-D-glucosamine(anhydrous)N-Acetylmuramyl-tripeptide [periplasm] + H+ [periplasm] => N-Acetyl-D-glucosamine(anhydrous)N-Acetylmuramyl-tripeptide [cytosol] + H+ [cytosol]. GlcNAc-anhMurNAc tripeptide transport in via proton symport (periplasm), encoded by LK433_RS12045 [WP_006846345_1].
- N-Acetyl-D-glucosamine(anhydrous)N-Acetylmuramyl-tripeptide + H2O => L-alanine-D-glutamate-meso-2,6-diaminoheptanedioate + N-Acetyl-D-glucosamine(anhydrous)N-Acetylmuramic acid in the cytosol. N-Acetyl-D-glucosamine(anhydrous)N-Acetylmuramyl-tripeptide amidase, encoded by LK433_RS13095 [WP_040553150_1].
- Two linked disacharide tripeptide murein units (uncrosslinked, middle of chain) => 2 N-Acetyl-D-glucosamine(anhydrous)N-Acetylmuramyl-tripeptide in the periplasm. Murein lytic transglycosylase (murein3p3p) (periplasm), encoded by LK433_RS05985 [WP_006847143_1] or WP_040552597.1.

Genes: LK433_RS13095, LK433_RS12045, LK433_RS09905, LK433_RS06055, dacB, sppA, LK433_RS09955, LK433_RS03450, LK433_RS01955, LK433_RS00255, LK433_RS05985, WP_040552597.1